Folate biosynthesis in an organism or community that the file does not name
Subsystem of bin_50_metaspades (gzampieri/coco_paper), a genome-scale metabolic model of an organism or community that the file does not name. It holds 3 reactions and 3 genes.
The model file names no subsystems; reactions are grouped by the subsystem or pathway that their identifiers have in BiGG, VMH, KEGG or MetaCyc, so a group may be only a fragment of its pathway.

1. Dihydroneopterin aldolase
   Dihydroneopterin => Glycolaldehyde + 2 Amino 4 hydroxy 6 hydroxymethyl 7 8 dihydropteridine  (cytosol)
   Genes: bin_50_metaspades__71_14 or bin_50_metaspades__71_15

2. Dihydropteroate synthase
   4-Aminobenzoate + 2 Amino 4 hydroxy 6 hydroxymethyl 7 8 dihydropteridine => Dihydropteroate + H2O  (cytosol)
   Genes: bin_50_metaspades__71_16

3. PABB, EC 2.6.1.85
   Chorismate + Ammonium => 4-amino-4-deoxychorismate + H2O  (cytosol)

Genes: bin_50_metaspades__71_14, bin_50_metaspades__71_15, bin_50_metaspades__71_16